AGORA2 Staphylococcus aureus M1367: Pentose phosphate pathway
Organism: Staphylococcus aureus M1367
20 reactions and 19 genes.

1. Deoxyribokinase, EC 2.7.1.15
   ATP + 2-deoxy-D-ribose -> 2-deoxy-D-ribose 5-phosphate(2-) + ADP + H+  (cytosol)
   Genes: U7Y_RS16485

2. 2-Deoxy-D-ribose-5-phosphate acetaldehyde-lyase, EC 4.1.2.4
   2-deoxy-D-ribose 5-phosphate(2-) <-> Acetaldehyde + Glyceraldehyde 3-phosphate  (cytosol)
   Genes: U7Y_RS15845 or U7Y_RS12420

3. Transaldolase, EC 2.2.1.2
   Glyceraldehyde 3-phosphate + Sedoheptulose 7-phosphate <-> D-Erythrose 4-phosphate + D-Fructose 6-phosphate  (cytosol)
   Genes: 1158490.3.1299_41.peg

4. Sedoheptulose 1,7-bisphosphate D-glyceraldehyde-3-phosphate-lyase, EC 4.1.2.13
   Sedoheptulose 1,7-bisphosphate <-> Dihydroxyacetone phosphate + D-Erythrose 4-phosphate  (cytosol)
   Genes: U7Y_RS12360 or U7Y_RS14715

5. Transketolase, EC 2.2.1.1
   D-Erythrose 4-phosphate + D-xylulose 5-phosphate(2-) <-> D-Fructose 6-phosphate + Glyceraldehyde 3-phosphate  (cytosol)
   Genes: 1158490.3.801_42.peg

6. Transketolase, EC 2.2.1.1
   alpha-D-Ribose 5-phosphate + D-xylulose 5-phosphate(2-) <-> Glyceraldehyde 3-phosphate + Sedoheptulose 7-phosphate  (cytosol)
   Genes: 1158490.3.801_42.peg

7. ATPSedoheptulose 7-phosphate 1-phosphotransferase, EC 2.7.1.11
   ATP + Sedoheptulose 7-phosphate -> ADP + H+ + Sedoheptulose 1,7-bisphosphate  (cytosol)
   Genes: U7Y_RS10100

8. 2-Deoxy-D-Ribose 1-Phosphate 1, 5-Phosphomutase Ec:5.4.2.7
   2-Deoxy-D-ribose 1-phosphate <-> 2-deoxy-D-ribose 5-phosphate(2-)  (cytosol)
   Genes: U7Y_RS15850

9. glucose 6-phosphate dehydrogenase
   D-Glucose 6-phosphate + NADP+ -> 6-phospho-D-glucono-1,5-lactone + H+ + NADPH  (cytosol)
   Genes: U7Y_RS09170

10. 6-Phosphogluconolactonase, EC 3.1.1.31
   6-phospho-D-glucono-1,5-lactone + H2O -> 6-Phospho-D-gluconate + H+  (cytosol)
   Genes: 1158490.3.1459_32.peg

11. Phosphogluconate Dehydrogenase, EC 1.1.1.351, 1.1.1.44
   6-Phospho-D-gluconate + NADP+ -> CO2 + NADPH + D-ribulose 5-phosphate(2-)  (cytosol)
   Genes: 1158490.3.1035_18.peg

12. Ribulose 5-Phosphate 3-Epimerase, EC 5.1.3.1
   D-ribulose 5-phosphate(2-) <-> D-xylulose 5-phosphate(2-)  (cytosol)
   Genes: U7Y_RS07455

13. Ribose-5-Phosphate Isomerase, EC 5.3.1.6
   alpha-D-Ribose 5-phosphate <-> D-ribulose 5-phosphate(2-)  (cytosol)
   Genes: U7Y_RS13395

14. gluconokinase, EC 2.7.1.12
   ATP + D-gluconate -> 6-Phospho-D-gluconate + ADP + H+  (cytosol)
   Genes: U7Y_RS14210

15. Phosphopentomutase, EC 5.4.2.-, 5.4.2.2, 5.4.2.7
   alpha-D-Ribose 1-phosphate <-> alpha-D-Ribose 5-phosphate  (cytosol)
   Genes: U7Y_RS15850

16. Phosphoribosylpyrophosphate Synthetase, EC 2.7.6.1
   ATP + alpha-D-Ribose 5-phosphate <-> AMP + H+ + 5-Phospho-alpha-D-ribose 1-diphosphate  (cytosol)
   Genes: U7Y_RS17490

17. Ribokinase, EC 2.7.1.15
   ATP + D-ribose -> ADP + H+ + alpha-D-Ribose 5-phosphate  (cytosol)
   Genes: U7Y_RS16485

18. D-Ribulokinase, EC 2.7.1.47
   ATP + D-ribulose -> ADP + H+ + D-ribulose 5-phosphate(2-)  (cytosol)
   Genes: U7Y_RS04285

19. L-ribulokinase (L-ribulose), EC 2.7.1.16
   ATP + L-Ribulose -> ADP + H+ + L-Ribulose 5-phosphate  (cytosol)
   Genes: U7Y_RS04285

20. Xylitol Dehydrogenase (D-Xyulose-Forming), EC 1.1.1.9
   NAD+ + xylitol <-> H+ + NADH + D-xylulose  (cytosol)
   Genes: U7Y_RS16425 or U7Y_RS16405

Genes: U7Y_RS16485, U7Y_RS15845, U7Y_RS12420, U7Y_RS12360, U7Y_RS14715, U7Y_RS09170, 1158490.3.1035_18.peg, U7Y_RS14210, U7Y_RS10100, 1158490.3.1459_32.peg, U7Y_RS15850, U7Y_RS17490, U7Y_RS04285, U7Y_RS07455, U7Y_RS13395, 1158490.3.1299_41.peg, 1158490.3.801_42.peg, U7Y_RS16425, U7Y_RS16405